Path2Models BMID000000142419: Phenylpropanoid biosynthesis
Organism: Desulfosporosinus meridiei (strain ATCC BAA-275 / DSM 13257 / NCIMB 13706 / S10)
3 reactions and 1 gene.
The model assigns no subsystems; reactions are grouped by the KEGG pathway of their KEGG reaction, so a group may be only a fragment of its pathway. Arrows are two-way because the pipeline did not curate directions.

reaction | equation | compartment | EC | gene rule | PMID
Donor:hydrogen-peroxide oxidoreductase | 4-hydroxycinnamyl alcohol <-> p-hydroxyphenyl lignin | intracellular | 1.11.1.21, 1.11.1.7 | Desmer_2971 | -
Donor:hydrogen-peroxide oxidoreductase | coniferol <-> guaiacyl lignin | intracellular | 1.11.1.21, 1.11.1.7 | Desmer_2971 | -
Donor:hydrogen-peroxide oxidoreductase | sinapyl alcohol <-> syringal lignin | intracellular | 1.11.1.21, 1.11.1.7 | Desmer_2971 | -